A KEGG organism pathway
Organism: Methylobacterium sp. NMS14P (Prokaryotes > Bacteria > Alphaproteobacteria > Methylobacterium)
Projected from a reference pathway through KEGG orthologs, so not all of it need apply to this organism.
Only part of this genome's gene assignments is listed here.

[Reactions]
  3-Hydroxyanthranilate => Cinnavalininate. 2 3-Hydroxyanthranilate + 4 Oxygen <=> Cinnavalininate + 2 Superoxide + 2 Hydrogen peroxide + 2 H+ (R02670, EC 1.11.1.21, 1.11.1.6). Catalysed by catalase: LOK46_01490, LOK46_03400, LOK46_23640; catalase-peroxidase: katG (LOK46_25935).
  3-Indoleacetonitrile => Indole-3-acetate. 3-Indoleacetonitrile + 2 H2O <=> Indole-3-acetate + Ammonia (R03093, EC 3.5.5.1). Catalysed by nitrilase: LOK46_01240.
  3-Indoleacetonitrile => (Indol-3-yl)acetamide. (Indol-3-yl)acetamide <=> 3-Indoleacetonitrile + H2O (R04020, EC 4.2.1.84). Catalysed by nitrile hydratase subunit alpha: nthA (LOK46_04785); nitrile hydratase subunit beta: nthB (LOK46_04790).
  2-Oxoadipate => Glutaryl-CoA. 2-Oxoadipate + CoA + NAD+ <=> Glutaryl-CoA + CO2 + NADH + H+ (R01933, EC 1.2.1.-). Catalysed by 2-oxoglutarate dehydrogenase E2 component (dihydrolipoamide succinyltransferase): odhB (LOK46_04885).
  Crotonoyl-CoA => (S)-3-Hydroxybutanoyl-CoA. (S)-3-Hydroxybutanoyl-CoA <=> Crotonoyl-CoA + H2O (R03026, EC 4.2.1.17). Catalysed by enoyl-CoA hydratase: LOK46_20000.
  Acetoacetyl-CoA => Acetyl-CoA. 2 Acetyl-CoA <=> CoA + Acetoacetyl-CoA (R00238, EC 2.3.1.9). Catalysed by acetyl-CoA C-acetyltransferase: LOK46_00010, LOK46_27400.

Name of this pathway: Tryptophan metabolism - Methylobacterium sp. NMS14P
KEGG pathway mens00380
Class: Metabolism > Amino acid metabolism
